1196186.3 (emmamglass/PATHGENN): Pantothenate and CoA biosynthesis
Organism: Listeria monocytogenes serotype 1/2a str. 08-7669
13 reactions and 13 genes.
The model file names no subsystems; reactions are grouped by the subsystem or pathway that their identifiers have in BiGG, VMH, KEGG or MetaCyc, so a group may be only a fragment of its pathway.
Identifiers like lmo:lmo0885 are KEGG genes, often of other species, which seem to stand in for this genome's matching genes.

1. CoA:apo-[acyl-carrier-protein] pantetheinephosphotransferase, EC 2.7.8.-, 2.7.8.7
   apo-ACP + CoA ⇌ Adenosine 3-5-bisphosphate + ACP  (cytosol)
   Genes: lmo:lmo0885

2. (R)-Pantoate:NADP+ 2-oxidoreductase, EC 1.1.1.169
   Pantoate + NADP ⇌ 2-Dehydropantoate + NADPH + H+  (cytosol)
   Genes: lmn:LM5578_2248

3. 3-CH3-2-OXOBUTANOATE-OH-CH3-XFER-RXN, EC 2.1.2.11
   H2O + 3-Methyl-2-oxobutanoate + 5-10-Methylenetetrahydrofolate ⇌ Tetrahydrofolate + 2-Dehydropantoate  (cytosol)
   Genes: lmo:lmo1902

4. Acetolactate Synthase, EC 2.2.1.6
   2 Pyruvate + H+ → ALCTT + CO2  (cytosol)
   Genes: lmn:LM5578_2208 or lmn:LM5578_2185 or lmo:lmo1985

5. 2,3-Dihydroxy-3-Methylbutanoate:Nadp+ Oxidoreductase (Isomerizing), EC 1.1.1.86
   NADPH + H+ + ALCTT ⇌ NADP + 2,3-Dihydroxy-isovalerate  (cytosol)
   Genes: lmn:LM5578_2188

6. 2,3-Dihydroxy-3-methylbutanoate hydro-lyase, EC 4.2.1.9
   2,3-Dihydroxy-isovalerate → H2O + 3-Methyl-2-oxobutanoate  (cytosol)
   Genes: lmn:LM5578_2184

7. ATP:pantothenate 4'-phosphotransferase, EC 2.7.1.33, 2.7.1.34
   Pantetheine + ATP ⇌ Phosphopantetheine + ADP + H+  (cytosol)
   Genes: lmn:LM5578_2797 or lmo:lmo0922

8. Pantetheine-Phosphate Adenylyltransferase, EC 2.7.7.3
   Phosphopantetheine + ATP → Dephospho-CoA + PPi  (cytosol)
   Genes: lmn:LM5578_2253

9. Dephospho-Coa Kinase, EC 2.7.1.24
   ATP + Dephospho-CoA → ADP + CoA + H+  (cytosol)
   Genes: lmo:lmo1563

10. ATP:pantothenate 4'-phosphotransferase, EC 2.7.1.33
   PAN + ATP ⇌ 4-phosphopantothenate + ADP + H+  (cytosol)
   Genes: lmn:LM5578_2797 or lmo:lmo0922

11. (R)-4'-Phosphopantothenate:L-Cysteine Ligase, EC 6.3.2.5
   4-phosphopantothenate + CTP + L-Cysteine → PPi + CMP + 2 H+ + (R)-4'-Phosphopantothenoyl-L-cysteine  (cytosol)
   Genes: lmn:LM5578_2027

12. ATP:pantothenate 4'-phosphotransferase, EC 2.7.1.33
   N-Pantothenoylcysteine + ATP ⇌ (R)-4'-Phosphopantothenoyl-L-cysteine + ADP + H+  (cytosol)
   Genes: lmn:LM5578_2797 or lmo:lmo0922

13. N-[(R)-4'-Phosphopantothenoyl]-L-cysteine carboxy-lyase, EC 4.1.1.36
   (R)-4'-Phosphopantothenoyl-L-cysteine + H+ → CO2 + Phosphopantetheine  (cytosol)
   Genes: lmn:LM5578_2027

Genes: lmo:lmo0885, lmn:LM5578_2248, lmn:LM5578_2253, lmn:LM5578_2208, lmn:LM5578_2185, lmo:lmo1985, lmn:LM5578_2797, lmo:lmo0922, lmn:LM5578_2184, lmn:LM5578_2027, lmo:lmo1563, lmn:LM5578_2188, lmo:lmo1902